AGORA2 Helicobacter pylori Hp P 74: genome-scale metabolic model of Helicobacter pylori Hp P 74 (version 2.01)
AGORA2 reconstructs the metabolism of human-associated microbes: drafts from KBase/ModelSEED refined with the DEMETER pipeline (Heinken et al. 2023, PMID 36658342).

The model has 1286 reactions, 1326 metabolites and 623 genes. Metabolites by compartment: cytoplasm 1102, extracellular 112, periplasm 112.
Reactions are grouped by the subsystem they have in other AGORA2 strains.

Subsystems (reactions, genes):
- Transport, periplasmatic: 216, 0
- Glycerophospholipid metabolism: 142, 31
- Exchange/demand reaction: 127, 108
- Fatty acid synthesis: 99, 6
- Nucleotide interconversion: 53, 30
- Cell wall biosynthesis: 35, 26
- Lipopolysaccharide biosynthesis: 31, 21
- Folate metabolism: 25, 20
- Arginine and proline metabolism: 24, 32
- Glycolysis/gluconeogenesis: 21, 20
- Pentose phosphate pathway: 20, 16
- Ubiquinone and other terpenoid-quinone biosynthesis: 19, 8
- Peptide metabolism: 18, 2
- Xenobiotics metabolism: 18, 9
- Valine, leucine, and isoleucine metabolism: 15, 8
- Citric acid cycle: 15, 16
- Glycine, serine, alanine, and threonine metabolism: 15, 16
- NAD metabolism: 15, 12
- Terpenoid backbone biosynthesis: 14, 9
- Lysine metabolism: 13, 17
- Tryptophan metabolism: 13, 21
- Methionine and cysteine metabolism: 13, 12
- Flavonoid, isoflavonoid, and polyphenol metabolism: 13, 8
- Vitamin B6 metabolism: 12, 13
- Purine catabolism: 12, 12
- CoA synthesis: 11, 10
- Purine synthesis: 11, 6
- Miscellaneous: 11, 19
- Vitamin B2 metabolism: 11, 11
- Vitamin B12 metabolism: 10, 1
- Alanine and aspartate metabolism: 10, 10
- Phenylalanine metabolism: 10, 12
- Pyrimidine synthesis: 9, 11
- Fructose and mannose metabolism: 9, 11
- Glutathione metabolism: 8, 5
- Fatty acid oxidation: 8, 5
- Aminosugar metabolism: 8, 11
- Biotin metabolism: 8, 8
- Heme synthesis: 8, 8
- Pyrimidine catabolism: 7, 6
- Pyruvate metabolism: 7, 13
- Glutamate metabolism: 7, 8
- Thiamine metabolism: 7, 12
- Tyrosine metabolism: 6, 6
- Propanoate metabolism: 6, 8
- Pentose and glucuronate interconversions: 6, 8
- Respiration: 6, 6
- Sulfur metabolism: 5, 7
- Urea cycle: 5, 7
- Nucleotide sugar metabolism: 4, 2
- Phenylpropanoid biosynthesis: 4, 2
- Drug metabolism: 4, 1
- Galactose metabolism: 4, 8
- O-glycan degradation: 4, 1
- Unassigned: 4, 3
- Beta-alanine metabolism: 3, 4
- N-glycan degradation: 3, 3
- Bile acid metabolism: 3, 1
- Tetrahydrobiopterin metabolism: 3, 3
- Cholesterol metabolism: 3, 2
- Methane metabolism: 3, 2
- Inositol phosphate metabolism: 3, 4
- ROS detoxification: 3, 8
- Ascorbate and aldarate metabolism: 2, 3
- Zeatin biosynthesis: 2, 2
- Aminobenzoate degradation: 2, 2
- Nucleotide salvage pathway: 2, 3
- Atrazine degradation: 2, 2
- Oxidative phosphorylation: 2, 3
- Squalene and cholesterol synthesis: 2, 3
- tRNA Charging: 2, 3
- Glyoxylate and dicarboxylate metabolism: 2, 1
- Selenoamino acid metabolism: 2, 2
- Histidine metabolism: 2, 3
- Taurine and hypotaurine metabolism: 2, 4
- Limonene and pinene degradation: 2, 2
- Vitamin A metabolism: 2, 2
- Benzoate degradation: 1, 1
- Butanoate metabolism: 1, 2
- Carbon fixation pathways in prokaryotes: 1, 2
- Plant polysaccharide degradation: 1, 1
- Steroid metabolism: 1, 1
- Transport, extracellular: 1, 0
- C5-branched dibasic acid metabolism: 1, 2
- Geraniol degradation: 1, 2
- Sphingolipid metabolism: 1, 1
- Histone phosphorylation: 1, 2
- Naphthalene degradation: 1, 1
- Cyanoamino acid metabolism: 1, 2
- Starch and sucrose metabolism: 1, 1
- Isoquinoline alkaloid biosynthesis: 1, 1
- Others: 1, 2
- CoA catabolism: 1, 1
- Bile acid synthesis: 1, 1
- Reactions with no subsystem: 1, 0